One carbon pool by folate in Ligilactobacillus aviarius
Subsystem of Lactobacillus aviarius strain UMNLAv98 (Tjmoutinho/Lactobacillus), a genome-scale metabolic model of Ligilactobacillus aviarius. It holds 10 reactions and 6 genes.
The model file names no subsystems; reactions are grouped by the subsystem or pathway that their identifiers have in BiGG, VMH, KEGG or MetaCyc, so a group may be only a fragment of its pathway.

1. 5,10-methylenetetrahydrofolate:NADP+ oxidoreductase (rxn00907_c), EC 1.5.1.5
   NADP + 5-10-Methylenetetrahydrofolate <=> NADPH + 5-10-Methenyltetrahydrofolate  (cytosol)
   Genes: 1606__SBML_DOT?SBML_DOT__peg_._1435 and 1606__SBML_DOT?SBML_DOT__peg_._1435

2. 5,10-Methenyltetrahydrofolate 5-hydrolase(decyclizing) (rxn01211_c), EC 3.5.4.9
   H2O + 5-10-Methenyltetrahydrofolate <=> H+ + 10-Formyltetrahydrofolate  (cytosol)
   Genes: 1606__SBML_DOT?SBML_DOT__peg_._1489 or (1606__SBML_DOT?SBML_DOT__peg_._1435 and 1606__SBML_DOT?SBML_DOT__peg_._1435)

3. Formate:tetrahydrofolate ligase (ADP-forming) (rxn00690_c), EC 6.3.4.3
   ATP + Formate + Tetrahydrofolate <=> ADP + Phosphate + 10-Formyltetrahydrofolate  (cytosol)
   Genes: 1606__SBML_DOT?SBML_DOT__peg_._1489

4. rxn03005 (rxn03005_c), EC 2.1.2.2
   2 H+ + Tetrahydrofolate + N-Formyl-GAR <=> H2O + 5-10-Methenyltetrahydrofolate + GAR  (cytosol)
   Genes: 1606__SBML_DOT?SBML_DOT__peg_._1486

5. S-Aminomethyldihydrolipoylprotein:(6S)-tetrahydrofolate aminomethyltransferase (ammonia-forming) (rxn01652_c), EC 2.1.2.10
   H2O + 5-10-Methenyltetrahydrofolate <=> H+ + 5-Formyltetrahydrofolate  (cytosol)
   Genes: 1606__SBML_DOT?SBML_DOT__peg_._1486

6. 5-Formyltetrahydrofolate:L-glutamate N-formiminotransferase (rxn02283_c), EC 2.1.2.5
   L-Glutamate + 5-Formyltetrahydrofolate <=> H+ + Tetrahydrofolate + N-Formyl-L-glutamate  (cytosol)
   Genes: 1606__SBML_DOT?SBML_DOT__peg_._524

7. 5,6,7,8-Tetrahydrofolate:NADP+ oxidoreductase (rxn00686_c), EC 1.5.1.3
   NADP + Tetrahydrofolate <=> NADPH + H+ + Dihydrofolate  (cytosol)
   Genes: 1606__SBML_DOT?SBML_DOT__peg_._1175

8. Dihydrofolate:NADP+ oxidoreductase (rxn01602_c), EC 1.5.1.3
   NADP + Dihydrofolate <=> NADPH + H+ + Folate  (cytosol)
   Genes: 1606__SBML_DOT?SBML_DOT__peg_._1175

9. 5-Formyltetrahydrofolate cyclo-ligase (ADP-forming) (rxn01653_c), EC 6.3.3.2
   ATP + 5-Formyltetrahydrofolate => ADP + Phosphate + 5-10-Methenyltetrahydrofolate  (cytosol)
   Genes: 1606__SBML_DOT?SBML_DOT__peg_._1224

10. 5-methyltetrahydrofolate:NAD+ oxidoreductase (rxn04954_c), EC 1.5.1.20
   NADH + H+ + 5-10-Methylenetetrahydrofolate => NAD + 5-Methyltetrahydrofolate  (cytosol)

Genes: 1606__SBML_DOT?SBML_DOT__peg_._1435, 1606__SBML_DOT?SBML_DOT__peg_._524, 1606__SBML_DOT?SBML_DOT__peg_._1489, 1606__SBML_DOT?SBML_DOT__peg_._1224, 1606__SBML_DOT?SBML_DOT__peg_._1486, 1606__SBML_DOT?SBML_DOT__peg_._1175